A KEGG organism pathway
Organism: Rippkaea orientalis PCC 8801 (Prokaryotes > Bacteria > Cyanobacteriota > Rippkaea) (part 6 of 7)
Projected from a reference pathway through KEGG orthologs, so not all of it need apply to this organism.

Further reactions
  Xanthosine 5'-phosphate <=> Xanthosine. Xanthosine 5'-phosphate + H2O <=> Xanthosine + Orthophosphate (R02719, EC 3.1.3.5). Catalysed by 5'/3'-nucleotidase: PCC8801_2128, PCC8801_3639; 5'-nucleotidase / UDP-sugar diphosphatase: PCC8801_0825.
  dGTP <=> dGMP. dGTP + H2O <=> dGMP + Diphosphate (R01855, EC 3.6.1.-). Catalysed by XTP/dITP diphosphohydrolase: PCC8801_1366.
  Deoxyguanosine <=> dGMP. dGMP + H2O <=> Deoxyguanosine + Orthophosphate (R01968, EC 3.1.3.5). Catalysed by 5'/3'-nucleotidase: PCC8801_2128, PCC8801_3639; 5'-nucleotidase / UDP-sugar diphosphatase: PCC8801_0825.
  Tetrahydrofolate <=> 10-Formyltetrahydrofolate. 10-Formyltetrahydrofolate + H2O <=> Formate + Tetrahydrofolate (R00944, EC 3.5.1.10). Catalysed by formyltetrahydrofolate deformylase: PCC8801_4374.
  Folinic acid <=> 5,10-Methenyltetrahydrofolate. ATP + Folinic acid + H+ <=> ADP + Orthophosphate + 5,10-Methenyltetrahydrofolate (R02301, EC 6.3.3.2). Catalysed by 5-formyltetrahydrofolate cyclo-ligase: PCC8801_3715.
  Tetrahydrofolate <=> 10-Formyltetrahydrofolate. L-Methionyl-tRNA + 10-Formyltetrahydrofolate <=> Tetrahydrofolate + N-Formylmethionyl-tRNA (R03940, EC 2.1.2.9). Catalysed by methionyl-tRNA formyltransferase: PCC8801_1548.
  Tetrahydrofolate <=> 5,10-Methenyltetrahydrofolate. 5'-Phosphoribosylglycinamide + 5,10-Methenyltetrahydrofolate + H2O <=> 5'-Phosphoribosyl-N-formylglycinamide + Tetrahydrofolate (R04326, EC 2.1.2.2). Catalysed by phosphoribosylglycinamide formyltransferase 1: PCC8801_1102.
  Thiosulfate <=> Sulfite. Thiosulfate + Cyanide ion <=> Sulfite + Thiocyanate (R01931, EC 2.8.1.1). Catalysed by thiosulfate/3-mercaptopyruvate sulfurtransferase: PCC8801_1846, PCC8801_4279.
  Sulfate <=> Adenylyl sulfate. ADP + Sulfate <=> Orthophosphate + Adenylyl sulfate (R00530, EC 2.7.7.5). Catalysed by sulfate adenylyltransferase (ADP) / ATP adenylyltransferase: PCC8801_4080.
  Adenylyl sulfate <=> P1,P4-Bis(5'-adenosyl)tetraphosphate. Adenylyl sulfate + ATP <=> Sulfate + P1,P4-Bis(5'-adenosyl)tetraphosphate (R01618, EC 2.7.7.53). Catalysed by sulfate adenylyltransferase (ADP) / ATP adenylyltransferase: PCC8801_4080.
  Adenosine <=> Adenine. Adenosine + Orthophosphate <=> Adenine + alpha-D-Ribose 1-phosphate (R01561, EC 2.4.2.1). Catalysed by purine-nucleoside/S-methyl-5'-thioadenosine phosphorylase / adenosine deaminase: PCC8801_2769.
  AMP <=> Adenine. AMP + Diphosphate <=> Adenine + 5-Phospho-alpha-D-ribose 1-diphosphate (R00190, EC 2.4.2.7). Catalysed by adenine phosphoribosyltransferase: PCC8801_4333.
  P1,P4-Bis(5'-adenosyl)tetraphosphate <=> ADP. ADP + ATP <=> Orthophosphate + P1,P4-Bis(5'-adenosyl)tetraphosphate (R00126, EC 2.7.7.53). Catalysed by sulfate adenylyltransferase (ADP) / ATP adenylyltransferase: PCC8801_4080.
  ATP <=> 3',5'-Cyclic AMP. ATP <=> 3',5'-Cyclic AMP + Diphosphate (R00089, EC 4.6.1.1). Catalysed by adenylate cyclase: PCC8801_1264, PCC8801_3607, PCC8801_4212.
  dATP <=> dADP. dATP + Pyruvate <=> dADP + Phosphoenolpyruvate (R01138, EC 2.7.1.40). Catalysed by pyruvate kinase: PCC8801_2254, PCC8801_2582.
  dADP <=> dAMP. ATP + dAMP <=> ADP + dADP (R01547, EC 2.7.4.3). Catalysed by adenylate kinase: PCC8801_0233.
  dAMP <=> Deoxyadenosine. dAMP + H2O <=> Deoxyadenosine + Orthophosphate (R02088, EC 3.1.3.5). Catalysed by 5'/3'-nucleotidase: PCC8801_2128, PCC8801_3639; 5'-nucleotidase / UDP-sugar diphosphatase: PCC8801_0825.
  Deoxyadenosine <=> Deoxyinosine. Deoxyadenosine + H2O <=> Deoxyinosine + Ammonia (R02556, EC 3.5.4.4). Catalysed by adenosine deaminase: PCC8801_4213.
  Methanethiol <=> Dimethyl sulfide. S-Adenosyl-L-methionine + Methanethiol <=> S-Adenosyl-L-homocysteine + Dimethyl sulfide (R11546, EC 2.1.1.334). Catalysed by methanethiol S-methyltransferase: PCC8801_0005.
  L-Methionine <=> L-Methionine S-oxide. L-Methionine + Thioredoxin disulfide + H2O <=> L-Methionine S-oxide + Thioredoxin (R02025, EC 1.8.4.14). Catalysed by L-methionine (R)-S-oxide reductase: PCC8801_1347.
  Cob(I)yrinate a,c diamide <=> Adenosyl cobyrinate a,c diamide. Cob(I)yrinate a,c diamide + ATP <=> Adenosyl cobyrinate a,c diamide + Triphosphate (R05220, EC 2.5.1.17). Catalysed by cob(I)alamin adenosyltransferase: PCC8801_2534.
  Phytyl diphosphate <=> Geranylgeranyl diphosphate. Geranylgeranyl diphosphate + 3 H+ + 3 NADPH <=> Phytyl diphosphate + 3 NADP+ (R02063, EC 1.3.1.83). Catalysed by geranylgeranyl diphosphate/geranylgeranyl-bacteriochlorophyllide a reductase: PCC8801_0178.
  1-(5'-Phosphoribosyl)-5-amino-4-imidazolecarboxamide <=> 5-Amino-4-imidazolecarboxyamide. 1-(5'-Phosphoribosyl)-5-amino-4-imidazolecarboxamide + Diphosphate <=> 5-Amino-4-imidazolecarboxyamide + 5-Phospho-alpha-D-ribose 1-diphosphate (R04378, EC 2.4.2.7). Catalysed by adenine phosphoribosyltransferase: PCC8801_4333.
  Dimethylallyl diphosphate <=> tRNA containing 6-isopentenyladenosine. Dimethylallyl diphosphate + tRNA adenine <=> Diphosphate + tRNA containing 6-isopentenyladenosine (R01122, EC 2.5.1.75). Catalysed by tRNA dimethylallyltransferase: PCC8801_4133.
  D-Fructose <=> D-Fructose 6-phosphate. ATP + D-Fructose <=> ADP + D-Fructose 6-phosphate (R00760, EC 2.7.1.4). Catalysed by fructokinase: PCC8801_0996.
  D-Fructose 1-phosphate <=> Glycerone phosphate. D-Fructose 1-phosphate <=> Glycerone phosphate + D-Glyceraldehyde (R02568, EC 4.1.2.13). Catalysed by fructose-bisphosphate aldolase, class II: PCC8801_0967.
  beta-D-Glucose <=> beta-D-Glucose 6-phosphate. ATP + beta-D-Glucose <=> ADP + beta-D-Glucose 6-phosphate (R01600, EC 2.7.1.2). Catalysed by glucokinase: PCC8801_2738; glucokinase: PCC8801_3649.
  alpha-D-Glucose <=> Dextrin. Dextrin + H2O <=> D-Glucose + Dextrin (R01791, EC 3.2.1.3). Catalysed by glucoamylase: PCC8801_3146.
  CTP <=> CMP. CTP + H2O <=> CMP + Diphosphate (R00515, EC 3.6.1.-). Catalysed by nucleoside triphosphate pyrophosphatase: PCC8801_2532.
  CMP <=> Cytidine. CMP + H2O <=> Cytidine + Orthophosphate (R00511, EC 3.1.3.5). Catalysed by 5'/3'-nucleotidase: PCC8801_2128, PCC8801_3639; 5'-nucleotidase / UDP-sugar diphosphatase: PCC8801_0825.
  Uracil <=> Cytosine. Cytosine + H2O <=> Uracil + Ammonia (R00974, EC 3.5.4.1). Catalysed by cytosine/creatinine deaminase: PCC8801_1952; cytosine/creatinine deaminase: PCC8801_0485.
  Malonate <=> Malonyl-CoA. ATP + Malonate + CoA <=> AMP + Diphosphate + Malonyl-CoA (R12300, EC 6.2.1.76, 6.2.1.-). Catalysed by malonyl-CoA/methylmalonyl-CoA synthetase: PCC8801_2136.
  CMP <=> Cytidine. ATP + Cytidine <=> ADP + CMP (R00513, EC 2.7.1.48). Catalysed by uridine kinase: PCC8801_0464.
  CMP <=> Cytidine. UTP + Cytidine <=> UDP + CMP (R00516). Catalysed by uridine kinase: PCC8801_0464.
  CMP <=> Cytidine. GTP + Cytidine <=> GDP + CMP (R00517, EC 2.7.1.48). Catalysed by uridine kinase: PCC8801_0464.
  CMP <=> Cytidine. dATP + Cytidine <=> dADP + CMP (R01548). Catalysed by uridine kinase: PCC8801_0464.
  CMP <=> Cytidine. dGTP + Cytidine <=> dGDP + CMP (R02091). Catalysed by uridine kinase: PCC8801_0464.
  CMP <=> Cytidine. dCTP + Cytidine <=> dCDP + CMP (R02371). Catalysed by uridine kinase: PCC8801_0464.
  CMP <=> Cytidine. dUTP + Cytidine <=> dUDP + CMP (R02372). Catalysed by uridine kinase: PCC8801_0464.
  CDP <=> CMP. ATP + CMP <=> ADP + CDP (R00512, EC 2.7.4.25). Catalysed by pantoate ligase / CMP/dCMP kinase: PCC8801_1080.
  dUDP <=> dUMP. ATP + dUMP <=> ADP + dUDP (R02098, EC 2.7.4.9). Catalysed by dTMP kinase: PCC8801_1250.
  dUMP <=> dCMP. dCMP + H2O <=> dUMP + Ammonia (R01663, EC 3.5.4.12). Catalysed by dCMP deaminase: PCC8801_1242.
  L-Serine <=> 5,10-Methylenetetrahydromethanopterin. L-Serine + 5,6,7,8-Tetrahydromethanopterin <=> 5,10-Methylenetetrahydromethanopterin + Glycine + H2O (R09099, EC 2.1.2.1). Catalysed by glycine hydroxymethyltransferase: PCC8801_0756.
  Uroporphyrinogen I <=> Coproporphyrinogen I. Uroporphyrinogen I <=> Coproporphyrinogen I + 4 CO2 (R04972, EC 4.1.1.37). Catalysed by uroporphyrinogen decarboxylase: PCC8801_2998.
  Protoporphyrin <=> Magnesium protoporphyrin. ATP + Protoporphyrin + Magnesium cation + H2O <=> ADP + Orthophosphate + Magnesium protoporphyrin + 2 H+ (R03877, EC 6.6.1.1). Catalysed by magnesium chelatase subunit H: PCC8801_4082, PCC8801_4320; magnesium chelatase subunit D: PCC8801_3505; magnesium chelatase subunit I: PCC8801_0454.
  Magnesium protoporphyrin <=> Magnesium protoporphyrin monomethyl ester. S-Adenosyl-L-methionine + Magnesium protoporphyrin <=> S-Adenosyl-L-homocysteine + Magnesium protoporphyrin monomethyl ester (R04237, EC 2.1.1.11). Catalysed by magnesium-protoporphyrin O-methyltransferase: PCC8801_4371.
  Links NADPH + Magnesium protoporphyrin monomethyl ester and NADP+ + Divinylprotochlorophyllide. Magnesium protoporphyrin monomethyl ester + 3 NADPH + 3 H+ + 3 Oxygen <=> Divinylprotochlorophyllide + 3 NADP+ + 5 H2O (R10068, EC 1.14.13.81). Catalysed by magnesium-protoporphyrin IX monomethyl ester (oxidative) cyclase: PCC8801_2261, PCC8801_3705.
  Protochlorophyllide <=> Chlorophyllide. Chlorophyllide + NADP+ <=> Protochlorophyllide + NADPH + H+ (R03845, EC 1.3.1.33). Catalysed by protochlorophyllide reductase: PCC8801_3722.
  Chlorophyllide <=> Chlorophyll a. Chlorophyllide + Phytyl diphosphate <=> Chlorophyll a + Diphosphate (R06284, EC 2.5.1.62). Catalysed by chlorophyll/bacteriochlorophyll a synthase: PCC8801_1866.
  Protochlorophyllide <=> Chlorophyllide. Chlorophyllide + Oxidized ferredoxin + 2 ADP + 2 Orthophosphate <=> Protochlorophyllide + Reduced ferredoxin + 2 ATP + 2 H2O (R06282, EC 1.3.7.7). Catalysed by light-independent protochlorophyllide reductase subunit L: PCC8801_0791; light-independent protochlorophyllide reductase subunit N: PCC8801_0789; light-independent protochlorophyllide reductase subunit B: PCC8801_2892.
  Divinylprotochlorophyllide <=> Protochlorophyllide. Protochlorophyllide + 2 Oxidized ferredoxin <=> Divinylprotochlorophyllide + 2 Reduced ferredoxin + 2 H+ (R11519, EC 1.3.7.13). Catalysed by 3,8-divinyl protochlorophyllide a 8-vinyl-reductase (ferredoxin): PCC8801_1364.
  Heme <=> Heme O. Heme + H2O + trans,trans-Farnesyl diphosphate <=> Heme O + Diphosphate (R07411, EC 2.5.1.141). Catalysed by heme o synthase: PCC8801_0255.
  Heme O <=> Heme A. Heme O + H2O + 2 Acceptor <=> Heme A + 2 Reduced acceptor (R07412, EC 1.17.99.9). Catalysed by heme a synthase: PCC8801_0256.
  Heme <=> Biliverdin. Heme + 6 Reduced ferredoxin + 3 Oxygen + 6 H+ <=> Biliverdin + Fe2+ + CO + 6 Oxidized ferredoxin + 3 H2O (R11579, EC 1.14.15.20). Catalysed by heme oxygenase (biliverdin-producing, ferredoxin): PCC8801_0101, PCC8801_1380.
  Hydroxyproline <=> L-1-Pyrroline-3-hydroxy-5-carboxylate. Hydroxyproline + NAD+ <=> L-1-Pyrroline-3-hydroxy-5-carboxylate + NADH + H+ (R03291, EC 1.5.1.2). Catalysed by pyrroline-5-carboxylate reductase: PCC8801_1696.
  Hydroxyproline <=> L-1-Pyrroline-3-hydroxy-5-carboxylate. Hydroxyproline + NADP+ <=> L-1-Pyrroline-3-hydroxy-5-carboxylate + NADPH + H+ (R03293, EC 1.5.1.2). Catalysed by pyrroline-5-carboxylate reductase: PCC8801_1696.
  alpha-D-Ribose 1-phosphate <=> D-Ribose 5-phosphate (R01057, EC 5.4.2.2). Catalysed by phosphoglucomutase: PCC8801_3290.
  UMP <=> UTP. UTP + H2O <=> UMP + Diphosphate (R00662, EC 3.6.1.-). Catalysed by nucleoside triphosphate pyrophosphatase: PCC8801_2532.
  UMP <=> Uridine. UMP + H2O <=> Uridine + Orthophosphate (R00963, EC 3.1.3.5). Catalysed by 5'/3'-nucleotidase: PCC8801_2128, PCC8801_3639; 5'-nucleotidase / UDP-sugar diphosphatase: PCC8801_0825.
  UMP <=> Uracil. UMP + Diphosphate <=> Uracil + 5-Phospho-alpha-D-ribose 1-diphosphate (R00966, EC 2.4.2.9). Catalysed by uracil phosphoribosyltransferase: PCC8801_0887; pyrimidine operon attenuation protein / uracil phosphoribosyltransferase: PCC8801_0813.
  UMP <=> Uridine. UTP + Uridine <=> UDP + UMP (R00967). Catalysed by uridine kinase: PCC8801_0464.
  UMP <=> Uridine. GTP + Uridine <=> GDP + UMP (R00968, EC 2.7.1.48). Catalysed by uridine kinase: PCC8801_0464.
  UMP <=> Uridine. ITP + Uridine <=> IDP + UMP (R00970). Catalysed by uridine kinase: PCC8801_0464.
  UMP <=> Uridine. dGTP + Uridine <=> dGDP + UMP (R01880). Catalysed by uridine kinase: PCC8801_0464.
  UMP <=> Uridine. dTTP + Uridine <=> dTDP + UMP (R02097). Catalysed by uridine kinase: PCC8801_0464.
  UMP <=> Uridine. dCTP + Uridine <=> dCDP + UMP (R02327). Catalysed by uridine kinase: PCC8801_0464.
  UMP <=> Uridine. dUTP + Uridine <=> dUDP + UMP (R02332). Catalysed by uridine kinase: PCC8801_0464.
  Thiamin diphosphate <=> Thiamin monophosphate. Thiamin diphosphate + H2O <=> Thiamin monophosphate + Orthophosphate (R00615, EC 3.6.1.-). Catalysed by ribosome biogenesis GTPase / thiamine phosphate phosphatase: PCC8801_3189.
  Thiamin diphosphate <=> Thiamin triphosphate. Thiamin diphosphate + ADP <=> Thiamin triphosphate + AMP (R11319, EC 2.7.4.3). Catalysed by adenylate kinase: PCC8801_0233.
  Inositol 1-phosphate <=> myo-Inositol. Inositol 1-phosphate + H2O <=> myo-Inositol + Orthophosphate (R01185, EC 3.1.3.25). Catalysed by myo-inositol-1(or 4)-monophosphatase: PCC8801_0538, PCC8801_3995.
  2,4,6/3,5-Pentahydroxycyclohexanone <=> 3D-3,5/4-Trihydroxycyclohexane-1,2-dione. 2,4,6/3,5-Pentahydroxycyclohexanone <=> 3D-3,5/4-Trihydroxycyclohexane-1,2-dione + H2O (R02782, EC 4.2.1.44). Catalysed by inosose dehydratase: PCC8801_3138.
  Triacylated phosphatidyl-myo-inositol monomannoside <=> Triacylated phosphatidyl-myo-inositol dimannoside. GDP-D-mannose + Triacylated phosphatidyl-myo-inositol monomannoside <=> GDP + Triacylated phosphatidyl-myo-inositol dimannoside (R12041, EC 2.4.1.346). Catalysed by phosphatidyl-myo-inositol dimannoside synthase: PCC8801_0197.
  Phosphatidyl-myo-inositol monomannoside <=> Phosphatidyl-myo-inositol dimannoside. GDP-D-mannose + Phosphatidyl-myo-inositol monomannoside <=> GDP + Phosphatidyl-myo-inositol dimannoside (R12040, EC 2.4.1.346). Catalysed by phosphatidyl-myo-inositol dimannoside synthase: PCC8801_0197.
  2-Polyprenyl-6-methoxyphenol <=> 2-Polyprenyl-6-methoxy-1,4-benzoquinone. 2-Polyprenyl-6-methoxyphenol + Oxygen <=> 2-Polyprenyl-6-methoxy-1,4-benzoquinone + H2O (R08773, EC 1.14.13.-). Catalysed by 2-octaprenyl-6-methoxyphenol hydroxylase: PCC8801_1505.
  L-Aspartate 4-semialdehyde <=> L-Homocysteine. Hydrogen sulfide + L-Aspartate 4-semialdehyde + 2 Reduced ferredoxin + 2 H+ <=> L-Homocysteine + H2O + 2 Oxidized ferredoxin (R12505, EC 2.8.1.16). Catalysed by L-aspartate semialdehyde sulfurtransferase: PCC8801_2541; L-aspartate semialdehyde sulfurtransferase ferredoxin: PCC8801_2288.
  meso-2,6-Diaminoheptanedioate <=> UDP-N-acetylmuramoyl-L-alanyl-gamma-D-glutamyl-meso-2,6-diaminopimelate. ATP + UDP-N-acetylmuramoyl-L-alanyl-D-glutamate + meso-2,6-Diaminoheptanedioate <=> ADP + Orthophosphate + UDP-N-acetylmuramoyl-L-alanyl-gamma-D-glutamyl-meso-2,6-diaminopimelate (R02788, EC 6.3.2.13). Catalysed by UDP-N-acetylmuramoyl-L-alanyl-D-glutamate--2,6-diaminopimelate ligase: PCC8801_0277.
  UDP-N-acetylmuramoyl-L-alanyl-gamma-D-glutamyl-meso-2,6-diaminopimelate <=> UDP-N-acetylmuramoyl-L-alanyl-D-glutamyl-6-carboxy-L-lysyl-D-alanyl-D-alanine. ATP + UDP-N-acetylmuramoyl-L-alanyl-gamma-D-glutamyl-meso-2,6-diaminopimelate + D-Alanyl-D-alanine <=> ADP + Orthophosphate + UDP-N-acetylmuramoyl-L-alanyl-D-glutamyl-6-carboxy-L-lysyl-D-alanyl-D-alanine (R04617, EC 6.3.2.10). Catalysed by UDP-N-acetylmuramoyl-tripeptide--D-alanyl-D-alanine ligase: PCC8801_2372.
  UDP-N-acetylmuramoyl-L-alanyl-D-glutamyl-6-carboxy-L-lysyl-D-alanyl-D-alanine <=> Undecaprenyl-diphospho-N-acetylmuramoyl-L-alanyl-D-glutamyl-meso-2,6-diaminopimeloyl-D-alanyl-D-alanine. UDP-N-acetylmuramoyl-L-alanyl-D-glutamyl-6-carboxy-L-lysyl-D-alanyl-D-alanine + di-trans,poly-cis-Undecaprenyl phosphate <=> UMP + Undecaprenyl-diphospho-N-acetylmuramoyl-L-alanyl-D-glutamyl-meso-2,6-diaminopimeloyl-D-alanyl-D-alanine (R05630, EC 2.7.8.13). Catalysed by phospho-N-acetylmuramoyl-pentapeptide-transferase: PCC8801_4365.
  Undecaprenyl-diphospho-N-acetylmuramoyl-L-alanyl-D-glutamyl-meso-2,6-diaminopimeloyl-D-alanyl-D-alanine <=> Undecaprenyl-diphospho-N-acetylmuramoyl-(N-acetylglucosamine)-L-alanyl-D-glutamyl-meso-2,6-diaminopimeloyl-D-alanyl-D-alanine. Undecaprenyl-diphospho-N-acetylmuramoyl-L-alanyl-D-glutamyl-meso-2,6-diaminopimeloyl-D-alanyl-D-alanine + UDP-N-acetyl-alpha-D-glucosamine <=> Undecaprenyl-diphospho-N-acetylmuramoyl-(N-acetylglucosamine)-L-alanyl-D-glutamyl-meso-2,6-diaminopimeloyl-D-alanyl-D-alanine + UDP (R05032, EC 2.4.1.227). Catalysed by UDP-N-acetylglucosamine--N-acetylmuramyl-(pentapeptide) pyrophosphoryl-undecaprenol N-acetylglucosamine transferase: PCC8801_4117.
  alpha,alpha-Trehalose <=> D-Glucose. alpha,alpha-Trehalose + H2O <=> 2 D-Glucose (R00010, EC 3.2.1.28). Catalysed by alpha,alpha-trehalase: PCC8801_1396.
  Cellobiose <=> D-Glucose. Cellobiose + H2O <=> 2 D-Glucose (R00306, EC 3.2.1.21). Catalysed by beta-glucosidase: PCC8801_1218.
  Cellodextrin <=> Cellobiose. Cellodextrin + (n-2) H2O <=> (n-2) D-Glucose + Cellobiose (R02887, EC 3.2.1.21). Catalysed by beta-glucosidase: PCC8801_1218.
  beta-D-Glucoside <=> D-Glucose. beta-D-Glucoside + H2O <=> D-Glucose + ROH (R03527, EC 3.2.1.21). Catalysed by beta-glucosidase: PCC8801_1218.
  D-Glucuronolactone <=> D-Glucarate. D-Glucuronolactone + NAD+ + 2 H2O <=> D-Glucarate + NADH + H+ (R02957, EC 1.2.1.3). Catalysed by aldehyde dehydrogenase (NAD+): PCC8801_1527.
  Indole-3-acetaldehyde <=> Indole-3-acetate. Indole-3-acetaldehyde + NAD+ + H2O <=> Indole-3-acetate + NADH + H+ (R02678, EC 1.2.1.3). Catalysed by aldehyde dehydrogenase (NAD+): PCC8801_1527.
  (Indol-3-yl)acetamide <=> Indole-3-acetate. (Indol-3-yl)acetamide + H2O <=> Indole-3-acetate + Ammonia (R03096, EC 3.5.1.4). Catalysed by amidase: PCC8801_1372.
  Formylanthranilate <=> Anthranilate. Formylanthranilate + H2O <=> Formate + Anthranilate (R00988, EC 3.5.1.9). Catalysed by arylformamidase: PCC8801_0049.
  Nicotinate D-ribonucleotide <=> Nicotinate. Nicotinate D-ribonucleotide + Diphosphate + ADP + Orthophosphate <=> Nicotinate + 5-Phospho-alpha-D-ribose 1-diphosphate + ATP + H2O + H+ (R01724, EC 6.3.4.21). Catalysed by nicotinate phosphoribosyltransferase: PCC8801_0271.
  Nicotinate D-ribonucleotide <=> Nicotinate D-ribonucleoside. Nicotinate D-ribonucleotide + H2O <=> Nicotinate D-ribonucleoside + Orthophosphate (R03346, EC 3.1.3.5). Catalysed by 5'/3'-nucleotidase: PCC8801_2128, PCC8801_3639; 5'-nucleotidase / UDP-sugar diphosphatase: PCC8801_0825.
  NAD+ <=> NADP+. ATP + NAD+ <=> ADP + NADP+ (R00104, EC 2.7.1.23). Catalysed by NAD+ kinase: PCC8801_0066, PCC8801_4353.
  NAD+ <=> NADP+. NADPH + NAD+ + H+ <=> NADP+ + NADH + H+ (R13176, EC 7.1.1.1). Catalysed by proton-translocating NAD(P)+ transhydrogenase subunit alpha: PCC8801_2895, PCC8801_2896; proton-translocating NAD(P)+ transhydrogenase subunit beta: PCC8801_2894.
  dGDP <=> dGTP. dGTP + Pyruvate <=> dGDP + Phosphoenolpyruvate (R01858, EC 2.7.1.40). Catalysed by pyruvate kinase: PCC8801_2254, PCC8801_2582.
  dGDP <=> dGMP. ATP + dGMP <=> ADP + dGDP (R02090, EC 2.7.4.8). Catalysed by guanylate kinase: PCC8801_0195.
  dCDP <=> dCMP. ATP + dCMP <=> ADP + dCDP (R01665, EC 2.7.4.25). Catalysed by pantoate ligase / CMP/dCMP kinase: PCC8801_1080.
  L-Alanine <=> Pyruvate. L-Alanine + NAD+ + H2O <=> Pyruvate + Ammonia + NADH + H+ (R00396, EC 1.4.1.1). Catalysed by alanine dehydrogenase: PCC8801_1609.
  L-Alanine <=> D-Alanine (R00401, EC 5.1.1.1). Catalysed by alanine racemase: PCC8801_0897.
  4-Guanidinobutanamide <=> 4-Guanidinobutanoate. 4-Guanidinobutanamide + H2O <=> 4-Guanidinobutanoate + Ammonia (R03180, EC 3.5.1.4). Catalysed by amidase: PCC8801_1372.
  Indole <=> L-Tryptophan. L-Serine + Indole <=> L-Tryptophan + H2O (R00674, EC 4.2.1.20). Catalysed by tryptophan synthase alpha chain: PCC8801_1490; tryptophan synthase beta chain: PCC8801_1749.
  Pyridoxal phosphate <=> Pyridoxamine phosphate. Pyridoxamine phosphate + H2O + Oxygen <=> Pyridoxal phosphate + Ammonia + Hydrogen peroxide (R00277, EC 1.4.3.5). Catalysed by pyridoxamine 5'-phosphate oxidase: PCC8801_0930, PCC8801_2144.
  D-Gluconic acid <=> 6-Phospho-D-gluconate. ATP + D-Gluconic acid <=> ADP + 6-Phospho-D-gluconate (R01737, EC 2.7.1.12). Catalysed by gluconokinase: PCC8801_2577.
  O-Phospho-L-serine <=> L-Cysteine. O-Phospho-L-serine + Hydrogen sulfide <=> L-Cysteine + Orthophosphate (R07274, EC 2.5.1.47). Catalysed by cysteine synthase: PCC8801_0433, PCC8801_2094.
  Tryptamine <=> Indole-3-acetaldehyde. Tryptamine + H2O + Oxygen <=> Indole-3-acetaldehyde + Ammonia + Hydrogen peroxide (R02173, EC 1.4.3.4). Catalysed by monoamine oxidase: PCC8801_0817, PCC8801_3473.
  dTTP <=> dTMP. dTTP + H2O <=> dTMP + Diphosphate (R11323, EC 3.6.1.-). Catalysed by nucleoside triphosphate pyrophosphatase: PCC8801_2532.
  Thymidine <=> dTMP. dTMP + H2O <=> Thymidine + Orthophosphate (R01569, EC 3.1.3.5). Catalysed by 5'/3'-nucleotidase: PCC8801_2128, PCC8801_3639; 5'-nucleotidase / UDP-sugar diphosphatase: PCC8801_0825.
  7,8-Diaminononanoate <=> 8-Amino-7-(carboxyamino)nonanoate. 7,8-Diaminononanoate + CO2 <=> 8-Amino-7-(carboxyamino)nonanoate (R12933, EC 6.3.3.3). Catalysed by dethiobiotin synthetase: PCC8801_2678.
  Biotin <=> Biotinyl-5'-AMP. ATP + Biotin <=> Diphosphate + Biotinyl-5'-AMP (R01074, EC 6.3.4.15). Catalysed by BirA family transcriptional regulator, biotin operon repressor / biotin---[acetyl-CoA-carboxylase] ligase: PCC8801_2770.
  Biotinyl-5'-AMP <=> Holo-[carboxylase]. Biotinyl-5'-AMP + Apo-[carboxylase] <=> AMP + Holo-[carboxylase] (R05145, EC 6.3.4.15). Catalysed by BirA family transcriptional regulator, biotin operon repressor / biotin---[acetyl-CoA-carboxylase] ligase: PCC8801_2770.
  HCO3- <=> CO2. HCO3- + H+ <=> CO2 + H2O (R10092, EC 4.2.1.1). Catalysed by carbonic anhydrase: PCC8801_4126, PCC8801_4248; carbonic anhydrase: PCC8801_0975, PCC8801_3166.
  Starch <=> alpha-D-Glucose. Starch + H2O <=> D-Glucose + Starch (R01790, EC 3.2.1.3). Catalysed by glucoamylase: PCC8801_3146.
  Starch <=> Dextrin. Starch <=> Dextrin + Maltose (R02112, EC 3.2.1.1, 3.2.1.133). Catalysed by alpha-amylase: PCC8801_2728; cyclomaltodextrinase / maltogenic alpha-amylase / neopullulanase: PCC8801_1944.
  Cyclomaltodextrin <=> Maltodextrin. Cyclomaltodextrin + H2O <=> Maltodextrin (R03122, EC 3.2.1.54). Catalysed by cyclomaltodextrinase / maltogenic alpha-amylase / neopullulanase: PCC8801_1944.
  Maltodextrin <=> Maltose. Maltodextrin + H2O <=> Maltose (R11262, EC 3.2.1.1, 3.2.1.133). Catalysed by alpha-amylase: PCC8801_2728; cyclomaltodextrinase / maltogenic alpha-amylase / neopullulanase: PCC8801_1944.
  Maltose <=> D-Glucose. Amylose + n D-Glucose <=> n Maltose (R05196, EC 2.4.1.25). Catalysed by 4-alpha-glucanotransferase: PCC8801_1690.
  4a-Hydroxytetrahydrobiopterin <=> Dihydrobiopterin. 4a-Hydroxytetrahydrobiopterin <=> Dihydrobiopterin + H2O (R04734, EC 4.2.1.96). Catalysed by 4a-hydroxytetrahydrobiopterin dehydratase: PCC8801_0345, PCC8801_0680.
  L-Ornithine <=> L-Proline. L-Ornithine <=> L-Proline + Ammonia (R00671, EC 4.3.1.12). Catalysed by arginine dihydrolase / ornithine cyclodeaminase: PCC8801_2742.
  Naringenin <=> Naringenin 7-O-beta-D-glucoside. Naringenin 7-O-beta-D-glucoside + H2O <=> Naringenin + beta-D-Glucose (R13081, EC 3.2.1.21). Catalysed by beta-glucosidase: PCC8801_1218.
  Tyramine <=> 4-Hydroxyphenylacetaldehyde. Tyramine + H2O + Oxygen <=> 4-Hydroxyphenylacetaldehyde + Ammonia + Hydrogen peroxide (R02382, EC 1.4.3.4). Catalysed by monoamine oxidase: PCC8801_0817, PCC8801_3473.
  (S)-4-Hydroxymandelonitrile <=> Dhurrin. Dhurrin + H2O <=> (S)-4-Hydroxymandelonitrile + beta-D-Glucose (R10035, EC 3.2.1.21). Catalysed by beta-glucosidase: PCC8801_1218.
  N-Acylsphingosine <=> Glucosylceramide. Glucosylceramide + H2O <=> D-Glucose + N-Acylsphingosine (R01498, EC 3.2.1.45). Catalysed by non-lysosomal glucosylceramidase: PCC8801_2201.
  Reduced FMN <=> Prenylated FMNH2. Dimethylallyl phosphate + Reduced FMN <=> Prenylated FMNH2 + Orthophosphate (R11225, EC 2.5.1.129). Catalysed by flavin prenyltransferase: PCC8801_3724.
  S-(Hydroxymethyl)glutathione <=> S-Formylglutathione. S-(Hydroxymethyl)glutathione + NAD+ <=> S-Formylglutathione + NADH + H+ (R06983, EC 1.1.1.284). Catalysed by S-(hydroxymethyl)glutathione dehydrogenase / alcohol dehydrogenase: PCC8801_3587.
  S-Formylglutathione <=> Formate. S-Formylglutathione + H2O <=> Formate + Glutathione (R00527, EC 3.1.2.12). Catalysed by S-formylglutathione hydrolase: PCC8801_1087.
  Molybdoenzyme molybdenum cofactor <=> Guanylyl molybdenum cofactor. Molybdoenzyme molybdenum cofactor + GTP <=> Guanylyl molybdenum cofactor + Diphosphate (R11581, EC 2.7.7.77). Catalysed by molybdenum cofactor guanylyltransferase: PCC8801_0184.
  Molybdoenzyme molybdenum cofactor <=> Cytidylyl molybdenum cofactor. Molybdoenzyme molybdenum cofactor + CTP <=> Cytidylyl molybdenum cofactor + Diphosphate (R11582, EC 2.7.7.76). Catalysed by molybdenum cofactor cytidylyltransferase: PCC8801_2139.
  Dopamine <=> 3,4-Dihydroxyphenylacetaldehyde. Dopamine + H2O + Oxygen <=> 3,4-Dihydroxyphenylacetaldehyde + Ammonia + Hydrogen peroxide (R04300, EC 1.4.3.4). Catalysed by monoamine oxidase: PCC8801_0817, PCC8801_3473.
  3-Methoxytyramine <=> 3-Methoxy-4-hydroxyphenylacetaldehyde. 3-Methoxytyramine + H2O + Oxygen <=> 3-Methoxy-4-hydroxyphenylacetaldehyde + Hydrogen peroxide + Ammonia (R04890, EC 1.4.3.4). Catalysed by monoamine oxidase: PCC8801_0817, PCC8801_3473.
  5-Oxoproline <=> L-Glutamate. ATP + 5-Oxoproline + 2 H2O <=> ADP + Orthophosphate + L-Glutamate (R00251, EC 3.5.2.9). Catalysed by 5-oxoprolinase (ATP-hydrolysing): PCC8801_1233.
  Propanoate <=> Propanoyl-CoA. ATP + Propanoate + CoA <=> AMP + Diphosphate + Propanoyl-CoA (R00925, EC 6.2.1.1). Catalysed by acetyl-CoA synthetase: PCC8801_3513.
  Propanoate <=> Propanoyl phosphate. ATP + Propanoate <=> ADP + Propanoyl phosphate (R01353, EC 2.7.2.1). Catalysed by acetate kinase: PCC8801_3887.
  D-Tagatose 6-phosphate <=> D-Tagatose 1,6-bisphosphate. D-Tagatose 6-phosphate + ATP <=> D-Tagatose 1,6-bisphosphate + ADP (R03236, EC 2.7.1.11). Catalysed by ATP-dependent phosphofructokinase / diphosphate-dependent phosphofructokinase: PCC8801_0191, PCC8801_3930.
  myo-Inositol 4-phosphate <=> myo-Inositol. myo-Inositol 4-phosphate + H2O <=> myo-Inositol + Orthophosphate (R01186, EC 3.1.3.25). Catalysed by myo-inositol-1(or 4)-monophosphatase: PCC8801_0538, PCC8801_3995.
  N-Carbamoylputrescine <=> Putrescine. N-Carbamoylputrescine + H2O <=> Putrescine + CO2 + Ammonia (R01152, EC 3.5.1.53). Catalysed by N-carbamoylputrescine amidase: PCC8801_0985.
  4-Aminobutyraldehyde <=> 4-Aminobutanoate. 4-Aminobutyraldehyde + NADP+ + H2O <=> 4-Aminobutanoate + NADPH + H+ (R01986, EC 1.2.1.3). Catalysed by aldehyde dehydrogenase (NAD+): PCC8801_1527.
  4-Aminobutyraldehyde <=> 4-Aminobutanoate. 4-Aminobutyraldehyde + NAD+ + H2O <=> 4-Aminobutanoate + NADH + H+ (R02549, EC 1.2.1.3). Catalysed by aldehyde dehydrogenase (NAD+): PCC8801_1527.
  5-Hydroxy-N-formylkynurenine <=> 5-Hydroxykynurenine. 5-Hydroxy-N-formylkynurenine + H2O <=> 5-Hydroxykynurenine + Formate (R04911, EC 3.5.1.9). Catalysed by arylformamidase: PCC8801_0049.
  L-Noradrenaline <=> 3,4-Dihydroxymandelaldehyde. L-Noradrenaline + H2O + Oxygen <=> 3,4-Dihydroxymandelaldehyde + Ammonia + Hydrogen peroxide (R02532, EC 1.4.3.4). Catalysed by monoamine oxidase: PCC8801_0817, PCC8801_3473.
  3,4-Dihydroxymandelaldehyde <=> L-Adrenaline. L-Adrenaline + H2O + Oxygen <=> 3,4-Dihydroxymandelaldehyde + Methylamine + Hydrogen peroxide (R02919, EC 1.4.3.4). Catalysed by monoamine oxidase: PCC8801_0817, PCC8801_3473.
  L-Metanephrine <=> 3-Methoxy-4-hydroxyphenylglycolaldehyde. L-Metanephrine + H2O + Oxygen <=> 3-Methoxy-4-hydroxyphenylglycolaldehyde + Hydrogen peroxide + Methylamine (R04894, EC 1.4.3.4). Catalysed by monoamine oxidase: PCC8801_0817, PCC8801_3473.
  3,4-Dihydroxymandelaldehyde <=> 3,4-Dihydroxyphenylethyleneglycol. 3,4-Dihydroxyphenylethyleneglycol + NAD+ <=> 3,4-Dihydroxymandelaldehyde + NADH + H+ (R04880, EC 1.1.1.1). Catalysed by S-(hydroxymethyl)glutathione dehydrogenase / alcohol dehydrogenase: PCC8801_3587.
  L-Normetanephrine <=> 3-Methoxy-4-hydroxyphenylglycolaldehyde. L-Normetanephrine + H2O + Oxygen <=> 3-Methoxy-4-hydroxyphenylglycolaldehyde + Ammonia + Hydrogen peroxide (R04893, EC 1.4.3.4). Catalysed by monoamine oxidase: PCC8801_0817, PCC8801_3473.
  Creatinine <=> Creatine. Creatinine + H2O <=> Creatine (R01884, EC 3.5.2.10). Catalysed by creatinine amidohydrolase: PCC8801_3461, PCC8801_4095.
  Creatinine <=> N-Methylhydantoin. Creatinine + H2O <=> N-Methylhydantoin + Ammonia (R02922, EC 3.5.4.21). Catalysed by cytosine/creatinine deaminase: PCC8801_1952; cytosine/creatinine deaminase: PCC8801_0485.
  N-Methylhydantoin <=> N-Carbamoylsarcosine. ATP + N-Methylhydantoin + 2 H2O <=> ADP + Orthophosphate + N-Carbamoylsarcosine (R03187, EC 3.5.2.14). Catalysed by N-methylhydantoinase B: PCC8801_1926.
  L-Glutamate 5-semialdehyde <=> L-Glutamate. L-Glutamate 5-semialdehyde + NAD+ + H2O <=> L-Glutamate + NADH + H+ (R00245, EC 1.2.1.88). Catalysed by RHH-type transcriptional regulator, proline utilization regulon repressor / proline dehydrogenase / delta 1-pyrroline-5-carboxylate dehydrogenase: PCC8801_0117.
  3'-Phosphoadenylyl sulfate <=> Adenylyl sulfate. 3'-Phosphoadenylyl sulfate + H2O <=> Adenylyl sulfate + Orthophosphate (R00508, EC 3.1.3.7). Catalysed by 3'(2'), 5'-bisphosphate nucleotidase: PCC8801_2491, PCC8801_3674.
  sn-Glycerol 3-phosphate <=> Glycerone phosphate. sn-Glycerol 3-phosphate + NAD+ <=> Glycerone phosphate + NADH + H+ (R00842, EC 1.1.1.94). Catalysed by glycerol-3-phosphate dehydrogenase (NAD(P)+): PCC8801_4137.
  sn-Glycerol 3-phosphate <=> Glycerone phosphate. sn-Glycerol 3-phosphate + NADP+ <=> Glycerone phosphate + NADPH + H+ (R00844, EC 1.1.1.94). Catalysed by glycerol-3-phosphate dehydrogenase (NAD(P)+): PCC8801_4137.

The pathway described above: Metabolic pathways - Rippkaea orientalis PCC 8801
KEGG pathway cyp01100
